Pathway: Biosynthesis of secondary metabolites - Aeromonas hydrophila YL17 (part 3 of 3)
KEGG pathway ahd01110
Organism: Aeromonas hydrophila YL17 (Prokaryotes > Bacteria > other Gammaproteobacteria > Aeromonas)
Projected from a reference pathway through KEGG orthologs, so not all of it need apply to this organism.

## Further reactions
  Links Triacylglycerol and 1,2-Diacyl-sn-glycerol. Triacylglycerol + CoA <=> 1,2-Diacyl-sn-glycerol + Acyl-CoA (R02251, EC 2.3.1.20). Catalysed by wax synthase / diacylglycerol O-acyltransferase: AI20_08365.
  ADP <=> ATP. ATP + NDP <=> ADP + Nucleoside triphosphate (R00331, EC 2.7.4.6). Catalysed by nucleoside-diphosphate kinase: AI20_10275.
  L-Glutamate 5-semialdehyde <=> L-Glutamyl 5-phosphate. L-Glutamate 5-semialdehyde + Orthophosphate + NADP+ <=> L-Glutamyl 5-phosphate + NADPH + H+ (R03313, EC 1.2.1.41). Catalysed by glutamate-5-semialdehyde dehydrogenase: AI20_02260.
  N-Acetyl-L-glutamate 5-semialdehyde <=> N-Acetyl-L-glutamate 5-phosphate. N-Acetyl-L-glutamate 5-semialdehyde + Orthophosphate + NADP+ <=> N-Acetyl-L-glutamate 5-phosphate + NADPH + H+ (R03443, EC 1.2.1.38). Catalysed by N-acetyl-gamma-glutamyl-phosphate reductase: AI20_16375.
  L-Ornithine <=> Putrescine. L-Ornithine <=> Putrescine + CO2 (R00670, EC 4.1.1.17). Catalysed by ornithine decarboxylase: AI20_12870.
  S-Adenosylmethioninamine + Putrescine <=> Spermidine. S-Adenosylmethioninamine + Putrescine <=> 5'-Methylthioadenosine + Spermidine (R01920, EC 2.5.1.16). Catalysed by spermidine synthase: AI20_18065.
  sn-Glycerol 3-phosphate <=> Glycerone phosphate. sn-Glycerol 3-phosphate + NAD+ <=> Glycerone phosphate + NADH + H+ (R00842, EC 1.1.1.94). Catalysed by glycerol-3-phosphate dehydrogenase (NAD(P)+): AI20_17980.
  sn-Glycerol 3-phosphate <=> Glycerone phosphate. sn-Glycerol 3-phosphate + NADP+ <=> Glycerone phosphate + NADPH + H+ (R00844, EC 1.1.1.94). Catalysed by glycerol-3-phosphate dehydrogenase (NAD(P)+): AI20_17980.
  sn-Glycerol 3-phosphate <=> Glycerone phosphate. sn-Glycerol 3-phosphate + FAD <=> Glycerone phosphate + FADH2 (R00848, EC 1.1.5.3). Catalysed by glycerol-3-phosphate dehydrogenase: AI20_09290, glpD (AI20_10830); glycerol-3-phosphate dehydrogenase subunit B: AI20_09295; glycerol-3-phosphate dehydrogenase subunit C: glpC (AI20_09300).
  sn-Glycerol 3-phosphate <=> 1-Acyl-sn-glycerol 3-phosphate. sn-Glycerol 3-phosphate + Acyl-CoA <=> 1-Acyl-sn-glycerol 3-phosphate + CoA (R00851, EC 2.3.1.15). Catalysed by glycerol-3-phosphate O-acyltransferase: AI20_18595.
  sn-Glycerol 3-phosphate <=> 1-Acyl-sn-glycerol 3-phosphate. Acyl phosphate + sn-Glycerol 3-phosphate <=> 1-Acyl-sn-glycerol 3-phosphate + Orthophosphate (R12241, EC 2.3.1.275). Catalysed by acyl phosphate:glycerol-3-phosphate acyltransferase: AI20_21860.
  D-Ribulose 5-phosphate <=> D-Xylulose 5-phosphate (R01529, EC 5.1.3.1). Catalysed by ribulose-phosphate 3-epimerase: AI20_03415.
  2-Polyprenyl-6-methoxyphenol <=> 2-Polyprenyl-6-methoxy-1,4-benzoquinone. 2-Polyprenyl-6-methoxyphenol + Oxygen <=> 2-Polyprenyl-6-methoxy-1,4-benzoquinone + H2O (R08773, EC 1.14.13.-). Catalysed by 2-octaprenyl-6-methoxyphenol hydroxylase: AI20_10450.
  2-Polyprenyl-6-methoxy-1,4-benzoquinone <=> 2-Polyprenyl-3-methyl-6-methoxy-1,4-benzoquinone. 2-Polyprenyl-6-methoxy-1,4-benzoquinone + S-Adenosyl-L-methionine <=> 2-Polyprenyl-3-methyl-6-methoxy-1,4-benzoquinone + S-Adenosyl-L-homocysteine (R08774). Catalysed by demethylmenaquinone methyltransferase / 2-methoxy-6-polyprenyl-1,4-benzoquinol methylase: ubiE.
  2-Polyprenyl-3-methyl-6-methoxy-1,4-benzoquinone <=> 2-Polyprenyl-3-methyl-5-hydroxy-6-methoxy-1,4-benzoquinone. 2-Polyprenyl-3-methyl-6-methoxy-1,4-benzoquinone + Reduced acceptor + Oxygen <=> 2-Polyprenyl-3-methyl-5-hydroxy-6-methoxy-1,4-benzoquinone + Acceptor + H2O (R08775, EC 1.14.13.-). Catalysed by 3-demethoxyubiquinol 3-hydroxylase: ubiF.
  D-Fructose 6-phosphate <=> D-Fructose 1,6-bisphosphate. ATP + D-Fructose 6-phosphate <=> ADP + D-Fructose 1,6-bisphosphate (R00756, EC 2.7.1.11). Catalysed by 6-phosphofructokinase 1: AI20_08905.
  D-Fructose 1,6-bisphosphate <=> Glycerone phosphate + D-Glyceraldehyde 3-phosphate (R01068, EC 4.1.2.13). Catalysed by fructose-bisphosphate aldolase, class II: AI20_15340.
  D-Glyceraldehyde 3-phosphate <=> Glycerone phosphate (R01015, EC 5.3.1.1). Catalysed by triosephosphate isomerase (TIM): AI20_02825, AI20_08900.
  D-Glyceraldehyde 3-phosphate <=> 3-Phospho-D-glyceroyl phosphate. D-Glyceraldehyde 3-phosphate + Orthophosphate + NAD+ <=> 3-Phospho-D-glyceroyl phosphate + NADH + H+ (R01061, EC 1.2.1.12). Catalysed by glyceraldehyde 3-phosphate dehydrogenase (phosphorylating): AI20_01275, AI20_02525.
  D-Glyceraldehyde 3-phosphate + D-Fructose 6-phosphate <=> D-Erythrose 4-phosphate + D-Xylulose 5-phosphate. D-Fructose 6-phosphate + D-Glyceraldehyde 3-phosphate <=> D-Erythrose 4-phosphate + D-Xylulose 5-phosphate (R01067, EC 2.2.1.1). Catalysed by transketolase: AI20_03755.
  D-Glyceraldehyde 3-phosphate + Sedoheptulose 7-phosphate <=> D-Xylulose 5-phosphate + D-Ribose 5-phosphate. Sedoheptulose 7-phosphate + D-Glyceraldehyde 3-phosphate <=> D-Ribose 5-phosphate + D-Xylulose 5-phosphate (R01641, EC 2.2.1.1). Catalysed by transketolase: AI20_03755.
  D-Ribose 5-phosphate <=> 5-Phospho-alpha-D-ribose 1-diphosphate. ATP + D-Ribose 5-phosphate <=> AMP + 5-Phospho-alpha-D-ribose 1-diphosphate (R01049, EC 2.7.6.1). Catalysed by ribose-phosphate pyrophosphokinase: AI20_03605.
  D-Ribose 5-phosphate <=> D-Ribulose 5-phosphate (R01056, EC 5.3.1.6). Catalysed by ribose 5-phosphate isomerase A: AI20_05790.
  D-Glyceraldehyde 3-phosphate + Sedoheptulose 7-phosphate <=> D-Erythrose 4-phosphate + D-Fructose 6-phosphate. Sedoheptulose 7-phosphate + D-Glyceraldehyde 3-phosphate <=> D-Erythrose 4-phosphate + D-Fructose 6-phosphate (R08575, EC 2.2.1.2). Catalysed by transaldolase: AI20_03680.
  D-Fructose 6-phosphate <=> D-Fructose 1,6-bisphosphate. D-Fructose 1,6-bisphosphate + H2O <=> D-Fructose 6-phosphate + Orthophosphate (R00762, EC 3.1.3.11). Catalysed by fructose-1,6-bisphosphatase II: AI20_17065; fructose-1,6-bisphosphatase I: AI20_07240.
  L-2-Aminoadipate <=> 2-Oxoadipate. L-2-Aminoadipate + 2-Oxoglutarate <=> 2-Oxoadipate + L-Glutamate (R01939, EC 2.6.1.39). Catalysed by 2-aminoadipate transaminase: AI20_01950.
  2-Oxoadipate <=> Glutaryl-CoA. 2-Oxoadipate + CoA + NAD+ <=> Glutaryl-CoA + CO2 + NADH + H+ (R01933, EC 1.2.1.-). Catalysed by dihydrolipoyl dehydrogenase: AI20_21785; 2-oxoglutarate dehydrogenase E2 component (dihydrolipoamide succinyltransferase): AI20_09530.
  Glutaryl-CoA <=> Crotonoyl-CoA. Glutaryl-CoA + Electron-transferring flavoprotein <=> Crotonoyl-CoA + Reduced electron-transferring flavoprotein + CO2 (R02488, EC 1.3.8.6). Catalysed by glutaryl-CoA dehydrogenase: AI20_12990.
  Indole <=> L-Tryptophan. L-Serine + Indole <=> L-Tryptophan + H2O (R00674, EC 4.2.1.20). Catalysed by tryptophan synthase alpha chain: AI20_04810; tryptophan synthase beta chain: AI20_04815.
  L-Arginine <=> L-Citrulline. L-Arginine + H2O <=> L-Citrulline + Ammonia (R00552, EC 3.5.3.6). Catalysed by arginine deiminase: AI20_20565.
  L-Arginine <=> Agmatine. L-Arginine <=> Agmatine + CO2 (R00566, EC 4.1.1.19). Catalysed by arginine decarboxylase: AI20_11095.
  Agmatine <=> N-Carbamoylputrescine. Agmatine + H2O <=> N-Carbamoylputrescine + Ammonia (R01416, EC 3.5.3.12). Catalysed by agmatine deiminase: AI20_15575, AI20_21025.
  Prephenate <=> 3-(4-Hydroxyphenyl)pyruvate. Prephenate + NAD+ <=> 3-(4-Hydroxyphenyl)pyruvate + CO2 + NADH + H+ (R01728, EC 1.3.1.12). Catalysed by chorismate mutase / prephenate dehydrogenase: tyrA.
  Isocitrate <=> 2-Oxoglutarate. Isocitrate + NAD+ <=> 2-Oxoglutarate + CO2 + NADH + H+ (R00709, EC 1.1.1.41). Catalysed by isocitrate dehydrogenase (NAD+): AI20_13455.
  Isocitrate <=> Oxalosuccinate. Isocitrate + NADP+ <=> Oxalosuccinate + NADPH + H+ (R01899, EC 1.1.1.42). Catalysed by isocitrate dehydrogenase: AI20_11960.
  Oxalosuccinate <=> 2-Oxoglutarate. Oxalosuccinate <=> 2-Oxoglutarate + CO2 (R00268, EC 1.1.1.42). Catalysed by isocitrate dehydrogenase: AI20_11960.
  (S)-Malate <=> Fumarate. (S)-Malate <=> Fumarate + H2O (R01082, EC 4.2.1.2). Catalysed by fumarate hydratase, class I: AI20_09160; fumarate hydratase, class II: AI20_02900.
  D-Glucose 1-phosphate <=> alpha-D-Glucose 6-phosphate (R00959, EC 5.4.2.2). Catalysed by phosphoglucomutase: AI20_11485.
  alpha-D-Glucose 6-phosphate <=> beta-D-Glucose 6-phosphate (R02739, EC 5.1.3.15, 5.3.1.9). Catalysed by glucose-6-phosphate 1-epimerase: AI20_01270; glucose-6-phosphate isomerase: pgi (AI20_18735).
  D-Glucono-1,5-lactone 6-phosphate <=> 6-Phospho-D-gluconate. D-Glucono-1,5-lactone 6-phosphate + H2O <=> 6-Phospho-D-gluconate (R02035, EC 3.1.1.31). Catalysed by 6-phosphogluconolactonase: AI20_04115.
  alpha-D-Glucose 6-phosphate <=> beta-D-Fructose 6-phosphate (R02740, EC 5.3.1.9). Catalysed by glucose-6-phosphate isomerase: pgi.
  alpha-D-Glucose 6-phosphate <=> D-Fructose 6-phosphate (R13199, EC 5.3.1.9). Catalysed by glucose-6-phosphate isomerase: pgi.
  D-Glucose 1-phosphate <=> D-Glucose 6-phosphate (R08639, EC 5.4.2.2). Catalysed by phosphoglucomutase: AI20_11485.
  D-Glucose 6-phosphate <=> D-Glucose. ATP + D-Glucose <=> ADP + D-Glucose 6-phosphate (R00299, EC 2.7.1.2). Catalysed by glucokinase: glk (AI20_12415).
  D-Gluconic acid <=> 6-Phospho-D-gluconate. ATP + D-Gluconic acid <=> ADP + 6-Phospho-D-gluconate (R01737, EC 2.7.1.12). Catalysed by gluconokinase: idnK (AI20_18025).
  D-Glucose 6-phosphate <=> D-Fructose 6-phosphate (R00771, EC 5.3.1.9). Catalysed by glucose-6-phosphate isomerase: pgi.
  1D-myo-Inositol 3-phosphate <=> myo-Inositol. 1D-myo-Inositol 3-phosphate + H2O <=> myo-Inositol + Orthophosphate (R01187, EC 3.1.3.25). Catalysed by myo-inositol-1(or 4)-monophosphatase: AI20_10485.
  Starch <=> D-Glucose 1-phosphate. Starch + Orthophosphate <=> Amylose + D-Glucose 1-phosphate (R02111, EC 2.4.1.1). Catalysed by glycogen phosphorylase: AI20_09145; 4-alpha-glucanotransferase: AI20_01280; pullulanase: AI20_16190.
  Starch <=> Maltose + Dextrin. Starch <=> Dextrin + Maltose (R02112, EC 3.2.1.1). Catalysed by alpha-amylase: AI20_12680, AI20_13155.
  Maltodextrin <=> Maltose. Maltodextrin + H2O <=> Maltose (R11262, EC 3.2.1.1). Catalysed by alpha-amylase: AI20_12680, AI20_13155.
  L-Homoserine <=> O-Succinyl-L-homoserine. Succinyl-CoA + L-Homoserine <=> CoA + O-Succinyl-L-homoserine (R01777, EC 2.3.1.46). Catalysed by homoserine O-succinyltransferase/O-acetyltransferase: AI20_16935.
  O-Succinyl-L-homoserine <=> Succinate + L-Cystathionine. O-Succinyl-L-homoserine + L-Cysteine <=> L-Cystathionine + Succinate (R03260, EC 2.5.1.48). Catalysed by cystathionine gamma-synthase: AI20_16420.
  Succinate <=> Succinyl-CoA. ATP + Succinate + CoA <=> ADP + Orthophosphate + Succinyl-CoA (R00405, EC 6.2.1.5). Catalysed by succinyl-CoA synthetase alpha subunit: AI20_09520; succinyl-CoA synthetase beta subunit: sucC (AI20_09525).
  Succinate <=> Fumarate. Quinone + Succinate <=> Hydroquinone + Fumarate (R02164, EC 1.3.5.1). Catalysed by succinate dehydrogenase flavoprotein subunit: sdhA (AI20_09545); succinate dehydrogenase iron-sulfur subunit: sdhB (AI20_09540); succinate dehydrogenase cytochrome b subunit: AI20_09555; succinate dehydrogenase membrane anchor subunit: sdhD (AI20_09550); succinate dehydrogenase flavoprotein subunit: AI20_03300; succinate dehydrogenase iron-sulfur subunit: AI20_03295; succinate dehydrogenase subunit C: AI20_03290; succinate dehydrogenase subunit D: AI20_03285.
  L-Threonine <=> 2-Oxobutanoate. L-Threonine <=> 2-Oxobutanoate + Ammonia (R00996, EC 4.3.1.19). Catalysed by threonine dehydratase: AI20_20040.
  Fe-coproporphyrin III <=> Coproporphyrin III. Fe-coproporphyrin III + 2 H+ <=> Coproporphyrin III + Fe2+ (R11329, EC 4.99.1.9). Catalysed by protoporphyrin/coproporphyrin ferrochelatase: AI20_06970.
  Aminofructose 6-phosphate <=> Iminoerythrose 4-phosphate. Aminofructose 6-phosphate + D-Ribose 5-phosphate <=> Iminoerythrose 4-phosphate + Sedoheptulose 7-phosphate (R06590, EC 2.2.1.1). Catalysed by transketolase: AI20_03755.
  AMP <=> ADP. ATP + AMP <=> 2 ADP (R00127, EC 2.7.4.3). Catalysed by adenylate kinase: AI20_06965.
  IMP <=> 1-(5'-Phosphoribosyl)-5-formamido-4-imidazolecarboxamide. IMP + H2O <=> 1-(5'-Phosphoribosyl)-5-formamido-4-imidazolecarboxamide (R01127, EC 3.5.4.10). Catalysed by phosphoribosylaminoimidazolecarboxamide formyltransferase / IMP cyclohydrolase: purH (AI20_15045).
  IMP <=> Xanthosine 5'-phosphate. IMP + NAD+ + H2O <=> Xanthosine 5'-phosphate + NADH + H+ (R01130, EC 1.1.1.205). Catalysed by IMP dehydrogenase: AI20_07175.
  Xanthosine 5'-phosphate <=> Xanthine. Xanthosine 5'-phosphate + Diphosphate <=> Xanthine + 5-Phospho-alpha-D-ribose 1-diphosphate (R02142, EC 2.4.2.22, 2.4.2.8). Catalysed by hypoxanthine phosphoribosyltransferase: AI20_01625; xanthine phosphoribosyltransferase: AI20_02240.
  Xanthosine 5'-phosphate <=> Xanthosine. Xanthosine 5'-phosphate + H2O <=> Xanthosine + Orthophosphate (R02719, EC 3.1.3.5). Catalysed by 5'-nucleotidase: AI20_03600, AI20_09595; 5'-nucleotidase: AI20_06180; 5'/3'-nucleotidase: AI20_15115; 5'-nucleotidase / UDP-sugar diphosphatase: AI20_14225.
  Xanthosine <=> Xanthine. Xanthosine + Orthophosphate <=> Xanthine + alpha-D-Ribose 1-phosphate (R02297, EC 2.4.2.1). Catalysed by purine-nucleoside phosphorylase: deoD (AI20_00930), deoD (AI20_04350); purine/pyrimidine-nucleoside phosphorylase: AI20_07730.
  L-Asparagine <=> L-Aspartate. ATP + L-Aspartate + Ammonia <=> AMP + Diphosphate + L-Asparagine (R00483, EC 6.3.1.1). Catalysed by aspartate--ammonia ligase: AI20_20695.
  L-Asparagine <=> L-Aspartate. L-Asparagine + H2O <=> L-Aspartate + Ammonia (R00485, EC 3.5.1.1). Catalysed by L-asparaginase: ansB (AI20_00055), ansA (AI20_02515).
  Sulfate <=> Adenylyl sulfate. ATP + Sulfate <=> Diphosphate + Adenylyl sulfate (R00529, EC 2.7.7.4). Catalysed by sulfate adenylyltransferase subunit 1: AI20_01525; sulfate adenylyltransferase subunit 2: AI20_01520.
  L-Asparagine <=> L-Aspartate. ATP + L-Aspartate + L-Glutamine + H2O <=> AMP + Diphosphate + L-Asparagine + L-Glutamate (R00578, EC 6.3.5.4). Catalysed by asparagine synthase (glutamine-hydrolysing): asnB (AI20_06165).
  N-Acetylornithine <=> L-Ornithine. N-Acetylornithine + H2O <=> Acetate + L-Ornithine (R00669, EC 3.5.1.16). Catalysed by acetylornithine deacetylase: AI20_16380.
  Ethanol <=> Acetaldehyde. Ethanol + NAD+ <=> Acetaldehyde + NADH + H+ (R00754, EC 1.1.1.1). Catalysed by S-(hydroxymethyl)glutathione dehydrogenase / alcohol dehydrogenase: AI20_18430; acetaldehyde dehydrogenase / alcohol dehydrogenase: AI20_06375; alcohol dehydrogenase: AI20_11875.
  5-Phosphoribosylamine <=> 5-Phospho-alpha-D-ribose 1-diphosphate. 5-Phosphoribosylamine + Diphosphate + L-Glutamate <=> L-Glutamine + 5-Phospho-alpha-D-ribose 1-diphosphate + H2O (R01072, EC 2.4.2.14). Catalysed by amidophosphoribosyltransferase: AI20_09780.
  L-Leucine <=> 4-Methyl-2-oxopentanoate. L-Leucine + 2-Oxoglutarate <=> 4-Methyl-2-oxopentanoate + L-Glutamate (R01090, EC 2.6.1.42). Catalysed by branched-chain amino acid aminotransferase: AI20_20030.
  Butanoyl-CoA <=> Crotonoyl-CoA. Butanoyl-CoA + NAD+ <=> Crotonoyl-CoA + NADH + H+ (R01171, EC 1.3.1.44). Catalysed by enoyl-[acyl-carrier protein] reductase / trans-2-enoyl-CoA reductase (NAD+): AI20_06305, AI20_19615.
  alpha-D-Glucose <=> beta-D-Glucose (R01602, EC 5.1.3.3). Catalysed by aldose 1-epimerase: AI20_20500.
  beta-D-Glucose <=> beta-D-Glucose 6-phosphate. ATP + beta-D-Glucose <=> ADP + beta-D-Glucose 6-phosphate (R01600, EC 2.7.1.2). Catalysed by glucokinase: glk.
  beta-D-Glucose <=> beta-D-Glucose 6-phosphate. Polyphosphate + beta-D-Glucose <=> Polyphosphate + beta-D-Glucose 6-phosphate (R02187, EC 2.7.1.63). Catalysed by polyphosphate glucokinase: AI20_14665.
  Apo-[acyl-carrier protein] <=> Acyl-carrier protein. CoA + Apo-[acyl-carrier protein] <=> Adenosine 3',5'-bisphosphate + Acyl-carrier protein (R01625, EC 2.7.8.7). Catalysed by enterobactin synthetase component D / holo-[acyl-carrier protein] synthase: AI20_07055.
  alpha-D-Glucose <=> alpha-D-Glucose 6-phosphate. ATP + alpha-D-Glucose <=> ADP + alpha-D-Glucose 6-phosphate (R01786, EC 2.7.1.2). Catalysed by glucokinase: glk.
  (S)-3-Hydroxybutanoyl-CoA <=> Acetoacetyl-CoA. (S)-3-Hydroxybutanoyl-CoA + NAD+ <=> Acetoacetyl-CoA + NADH + H+ (R01975, EC 1.1.1.35). Catalysed by 3-hydroxyacyl-CoA dehydrogenase / enoyl-CoA hydratase / 3-hydroxybutyryl-CoA epimerase: fadJ (AI20_07810); 3-hydroxyacyl-CoA dehydrogenase / enoyl-CoA hydratase / 3-hydroxybutyryl-CoA epimerase / enoyl-CoA isomerase: fadB (AI20_18810).
  alpha-D-Glucose <=> alpha-D-Glucose 6-phosphate. Polyphosphate + alpha-D-Glucose <=> Polyphosphate + alpha-D-Glucose 6-phosphate (R02189, EC 2.7.1.63). Catalysed by polyphosphate glucokinase: AI20_14665.
  N-Acetylornithine <=> N-Acetyl-L-glutamate 5-semialdehyde. N-Acetylornithine + 2-Oxoglutarate <=> N-Acetyl-L-glutamate 5-semialdehyde + L-Glutamate (R02283, EC 2.6.1.11). Catalysed by acetylornithine/N-succinyldiaminopimelate aminotransferase: AI20_03440.
  Long-chain alcohol <=> Wax ester. Long-chain acyl-CoA + Long-chain alcohol <=> CoA + Wax ester (R13459, EC 2.3.1.75). Catalysed by wax synthase / diacylglycerol O-acyltransferase: AI20_08365.
  (R,R)-Butane-2,3-diol <=> (R)-Acetoin. (R,R)-Butane-2,3-diol + NAD+ <=> (R)-Acetoin + NADH + H+ (R02946, EC 1.1.1.4). Catalysed by meso-butanediol dehydrogenase / (S,S)-butanediol dehydrogenase / diacetyl reductase: AI20_21030.
  (S)-3-Hydroxybutanoyl-CoA <=> Crotonoyl-CoA. (S)-3-Hydroxybutanoyl-CoA <=> Crotonoyl-CoA + H2O (R03026, EC 4.2.1.17). Catalysed by 3-hydroxyacyl-CoA dehydrogenase / enoyl-CoA hydratase / 3-hydroxybutyryl-CoA epimerase: fadJ; 3-hydroxyacyl-CoA dehydrogenase / enoyl-CoA hydratase / 3-hydroxybutyryl-CoA epimerase / enoyl-CoA isomerase: fadB.
  Links (S)-2-Methylbutanoyl-CoA and CoA. (S)-2-Methylbutanoyl-CoA + Enzyme N6-(dihydrolipoyl)lysine <=> CoA + [Dihydrolipoyllysine-residue (2-methylpropanoyl)transferase] S-(2-methylbutanoyl)dihydrolipoyllysine (R03174, EC 2.3.1.168). Catalysed by 2-oxoisovalerate dehydrogenase E2 component (dihydrolipoyl transacylase): AI20_05015.
  (S,S)-Butane-2,3-diol <=> (S)-Acetoin. (S,S)-Butane-2,3-diol + NAD+ <=> (S)-Acetoin + NADH + H+ (R03707, EC 1.1.1.76). Catalysed by meso-butanediol dehydrogenase / (S,S)-butanediol dehydrogenase / diacetyl reductase: AI20_21030.
  5-Phosphoribosylamine <=> 5'-Phosphoribosylglycinamide. ATP + 5-Phosphoribosylamine + Glycine <=> ADP + Orthophosphate + 5'-Phosphoribosylglycinamide (R04144, EC 6.3.4.13). Catalysed by phosphoribosylamine---glycine ligase: AI20_15050.
  5'-Phosphoribosylglycinamide <=> 5'-Phosphoribosyl-N-formylglycinamide. 10-Formyltetrahydrofolate + 5'-Phosphoribosylglycinamide <=> Tetrahydrofolate + 5'-Phosphoribosyl-N-formylglycinamide (R04325, EC 2.1.2.2). Catalysed by phosphoribosylglycinamide formyltransferase 1: purN (AI20_05230).
  5'-Phosphoribosyl-N-formylglycinamide <=> 2-(Formamido)-N1-(5'-phosphoribosyl)acetamidine. ATP + 5'-Phosphoribosyl-N-formylglycinamide + L-Glutamine + H2O <=> ADP + Orthophosphate + 2-(Formamido)-N1-(5'-phosphoribosyl)acetamidine + L-Glutamate (R04463, EC 6.3.5.3). Catalysed by phosphoribosylformylglycinamidine synthase: AI20_10215.
  2-(Formamido)-N1-(5'-phosphoribosyl)acetamidine <=> Aminoimidazole ribotide. ATP + 2-(Formamido)-N1-(5'-phosphoribosyl)acetamidine <=> ADP + Orthophosphate + Aminoimidazole ribotide (R04208, EC 6.3.3.1). Catalysed by phosphoribosylformylglycinamidine cyclo-ligase: AI20_05235.
  Aminoimidazole ribotide <=> 5-Carboxyamino-1-(5-phospho-D-ribosyl)imidazole. ATP + Aminoimidazole ribotide + HCO3- <=> ADP + Orthophosphate + 5-Carboxyamino-1-(5-phospho-D-ribosyl)imidazole (R07404, EC 6.3.4.18). Catalysed by 5-(carboxyamino)imidazole ribonucleotide synthase: AI20_19700.
  5-Carboxyamino-1-(5-phospho-D-ribosyl)imidazole <=> 1-(5-Phospho-D-ribosyl)-5-amino-4-imidazolecarboxylate (R07405, EC 5.4.99.18). Catalysed by 5-(carboxyamino)imidazole ribonucleotide mutase: AI20_18160, AI20_19705.
  1-(5-Phospho-D-ribosyl)-5-amino-4-imidazolecarboxylate <=> 1-(5'-Phosphoribosyl)-5-amino-4-(N-succinocarboxamide)-imidazole. ATP + 1-(5-Phospho-D-ribosyl)-5-amino-4-imidazolecarboxylate + L-Aspartate <=> ADP + Orthophosphate + 1-(5'-Phosphoribosyl)-5-amino-4-(N-succinocarboxamide)-imidazole (R04591, EC 6.3.2.6). Catalysed by phosphoribosylaminoimidazole-succinocarboxamide synthase: AI20_14760.
  1-(5'-Phosphoribosyl)-5-amino-4-(N-succinocarboxamide)-imidazole <=> 1-(5'-Phosphoribosyl)-5-amino-4-imidazolecarboxamide. 1-(5'-Phosphoribosyl)-5-amino-4-(N-succinocarboxamide)-imidazole <=> Fumarate + 1-(5'-Phosphoribosyl)-5-amino-4-imidazolecarboxamide (R04559, EC 4.3.2.2). Catalysed by adenylosuccinate lyase: AI20_12065.
  1-(5'-Phosphoribosyl)-5-amino-4-imidazolecarboxamide <=> 1-(5'-Phosphoribosyl)-5-formamido-4-imidazolecarboxamide. 10-Formyltetrahydrofolate + 1-(5'-Phosphoribosyl)-5-amino-4-imidazolecarboxamide <=> Tetrahydrofolate + 1-(5'-Phosphoribosyl)-5-formamido-4-imidazolecarboxamide (R04560, EC 2.1.2.3). Catalysed by phosphoribosylaminoimidazolecarboxamide formyltransferase / IMP cyclohydrolase: purH.
  5'-Phosphoribosylglycinamide <=> 5'-Phosphoribosyl-N-formylglycinamide. Formate + ATP + 5'-Phosphoribosylglycinamide <=> ADP + Orthophosphate + 5'-Phosphoribosyl-N-formylglycinamide (R06974, EC 6.3.1.21). Catalysed by phosphoribosylglycinamide formyltransferase 2: AI20_07625.
  (2S,3S)-3-Hydroxy-2-methylbutanoyl-CoA <=> 2-Methylacetoacetyl-CoA. (2S,3S)-3-Hydroxy-2-methylbutanoyl-CoA + NAD+ <=> 2-Methylacetoacetyl-CoA + NADH + H+ (R04203, EC 1.1.1.35). Catalysed by 3-hydroxyacyl-CoA dehydrogenase / enoyl-CoA hydratase / 3-hydroxybutyryl-CoA epimerase: fadJ; 3-hydroxyacyl-CoA dehydrogenase / enoyl-CoA hydratase / 3-hydroxybutyryl-CoA epimerase / enoyl-CoA isomerase: fadB.
  (2S,3S)-3-Hydroxy-2-methylbutanoyl-CoA <=> 2-Methylbut-2-enoyl-CoA. (2S,3S)-3-Hydroxy-2-methylbutanoyl-CoA <=> 2-Methylbut-2-enoyl-CoA + H2O (R04204, EC 4.2.1.17). Catalysed by 3-hydroxyacyl-CoA dehydrogenase / enoyl-CoA hydratase / 3-hydroxybutyryl-CoA epimerase: fadJ; 3-hydroxyacyl-CoA dehydrogenase / enoyl-CoA hydratase / 3-hydroxybutyryl-CoA epimerase / enoyl-CoA isomerase: fadB.
  2-Octaprenyl-6-methoxy-1,4-benzoquinone <=> 2-Octaprenyl-3-methyl-6-methoxy-1,4-benzoquinone. 2-Octaprenyl-6-methoxy-1,4-benzoquinone + S-Adenosyl-L-methionine <=> 2-Octaprenyl-3-methyl-6-methoxy-1,4-benzoquinone + S-Adenosyl-L-homocysteine (R04990). Catalysed by demethylmenaquinone methyltransferase / 2-methoxy-6-polyprenyl-1,4-benzoquinol methylase: ubiE.
  2-Octaprenyl-3-methyl-5-hydroxy-6-methoxy-1,4-benzoquinone <=> Ubiquinone-8. 2-Octaprenyl-3-methyl-5-hydroxy-6-methoxy-1,4-benzoquinone + S-Adenosyl-L-methionine <=> Ubiquinone-8 + S-Adenosyl-L-homocysteine (R05614, EC 2.1.1.64). Catalysed by 2-polyprenyl-6-hydroxyphenyl methylase / 3-demethylubiquinone-9 3-methyltransferase: AI20_08680.
  meso-2,3-Butanediol <=> (R)-Acetoin. meso-2,3-Butanediol + NAD+ <=> (R)-Acetoin + NADH + H+ (R10505, EC 1.1.1.-). Catalysed by meso-butanediol dehydrogenase / (S,S)-butanediol dehydrogenase / diacetyl reductase: AI20_21030.
  UDP-glucose <=> D-Glucose 1-phosphate. UTP + D-Glucose 1-phosphate <=> Diphosphate + UDP-glucose (R00289, EC 2.7.7.9). Catalysed by UTP--glucose-1-phosphate uridylyltransferase: AI20_01865.
  D-Fructose <=> D-Fructose 6-phosphate. ATP + D-Fructose <=> ADP + D-Fructose 6-phosphate (R00760, EC 2.7.1.4). Catalysed by fructokinase: AI20_04520, AI20_15355.
  Sucrose <=> D-Fructose. Sucrose + H2O <=> D-Fructose + D-Glucose (R00801, EC 3.2.1.20, 3.2.1.26). Catalysed by alpha-glucosidase: AI20_20280; beta-fructofuranosidase: AI20_04530.
  (S)-3-Methyl-2-oxopentanoic acid + Enzyme N6-(lipoyl)lysine <=> [Dihydrolipoyllysine-residue (2-methylpropanoyl)transferase] S-(2-methylbutanoyl)dihydrolipoyllysine + CO2 (R04225, EC 1.2.4.4). Catalysed by 2-oxoisovalerate dehydrogenase E1 component subunit alpha: AI20_05005; 2-oxoisovalerate dehydrogenase E1 component subunit beta: AI20_05010.
  Enzyme N6-(dihydrolipoyl)lysine + NAD+ <=> Enzyme N6-(lipoyl)lysine + NADH + H+ (R07618, EC 1.8.1.4). Catalysed by dihydrolipoyl dehydrogenase: AI20_21785.
  Sinigrin-6-phosphate + H2O <=> Allyl isothiocyanate + Sulfate + D-Glucose 6-phosphate (R13792, EC 3.2.1.86). Catalysed by 6-phospho-beta-glucosidase: AI20_07495.

## Other genes on the map
  AI20_19000: thiosulfate sulfurtransferase [K02439; EC 2.8.1.1]
  AI20_08255: phosphate acyltransferase [K03621; EC 2.3.1.274]
  AI20_02950: Pyoverdine biosynthesis protein [K22874; EC 1.14.20.9, 1.14.20.10]
  AI20_02945: paerucumarin biosynthesis protein PvcA [K22952; EC 4.1.99.24]
  AI20_10335: lipid carrier protein [K24843]

## Modules complete in this genome
  Valine/isoleucine biosynthesis, pyruvate => valine / 2-oxobutanoate => isoleucine (M00019)
  Cysteine biosynthesis, serine => cysteine (M00021)
  Shikimate pathway, phosphoenolpyruvate + erythrose-4P => chorismate (M00022)
  Tryptophan biosynthesis, chorismate => tryptophan (M00023)
  Phenylalanine biosynthesis, chorismate => phenylpyruvate => phenylalanine (M00024)
  Riboflavin biosynthesis, plants and bacteria, GTP => riboflavin/FMN/FAD (M00125)
  Histidine biosynthesis, PRPP => histidine (M00026)
  Glyoxylate cycle (M00012)
  Menaquinone biosynthesis, chorismate (+ polyprenyl-PP) => menaquinol (M00116)
  Ubiquinone biosynthesis, prokaryotes, chorismate (+ polyprenyl-PP) => ubiquinol (M00117)
  Threonine biosynthesis, aspartate => homoserine => threonine (M00018)
  Heme biosynthesis, plants and bacteria, glutamate => heme (M00121)
  Leucine biosynthesis, 2-oxoisovalerate => 2-oxoisocaproate (M00432)
  Siroheme biosynthesis, glutamyl-tRNA => siroheme (M00846)
  dTDP-L-Rha biosynthesis, Glc-1P => dTDP-L-Rha (M00793)
  Ubiquinone biosynthesis, O2-independent, prokaryotes, chorismate (+ polyprenyl-PP) => ubiquinol (M00989)
